One subsystem of Path2Models BMID000000142490, a genome-scale metabolic model of Escherichia coli O7:K1 str. CE10: 1 reaction and 2 genes.
The model assigns no subsystems; reactions are grouped by the KEGG pathway of their KEGG reaction, so a group may be only a fragment of its pathway. Arrows are two-way because the pipeline did not curate directions.

- sedoheptulose 7-phosphate(2-) + 1-deoxy-1-imino-D-erythrose 4-phosphate <=> 3-amino-3-deoxy-D-fructose 6-phosphate + D-ribose 5-phosphate in the intracellular. sedoheptulose-7-phosphate:D-glyceraldehyde-3-phosphate glycolaldehydetransferase (EC 2.2.1.-, 2.2.1.1), encoded by CE10_2839 or CE10_3377.

Subsystem: Biosynthesis of ansamycins